One subsystem of 1307427.5 (emmamglass/Bacterial_Pathogens_GENRE_Database), a genome-scale metabolic model of Fusobacterium vincentii ChDC F8: 7 reactions and 13 genes.
The model file names no subsystems; reactions are grouped by the subsystem or pathway that their identifiers have in BiGG, VMH, KEGG or MetaCyc, so a group may be only a fragment of its pathway.
Identifiers like slac:SKTS_14590 are KEGG genes, often of other species, which seem to stand in for this genome's matching genes.

reaction | equation | compartment | EC | gene rule | PMID
Udp-N-Acetylmuramoyl-L-Alanyl-D-Glutamyl-L-Lysine:Alanyl-D-Alanine Ligase (Adp-Forming) | UDP-N-acetylmuramoyl-L-alanyl-D-glutamyl-L-lysine + ATP + Ala-Ala ⇌ UDP-N-acetylmuramoyl-L-alanyl-D-glutamyl-L-lysyl-D-alanyl-D-alanine + ADP + Phosphate + H+ | cytosol | 6.3.2.10 | slac:SKTS_14590 or fnt:HMPREF0405_00263 or hmo:HM1_1592 or halk:CUU95_12670 | -
[Poly-N-Acetyl-D-Glucosaminyl-(1->4)-(N-Acetyl-D-Muramoylpentapeptide)]-Diphosphoundecaprenol:[N-Acetyl-D-Glucosaminyl-(1->4)-N-Acetyl-D-Muramoylpentapeptide]-Diphosphoundecaprenol Polysaccharidetransferase | Bactoprenyl diphosphate → Undecaprenyl-diphospho-N-acetylmuramoyl--N-acetylglucosamine-L-ala-D-glu-meso-2-6-diaminopimeloyl-D-ala-D-ala | cytosol | 2.4.1.129 | tmt:Tmath_1748 or eof:NARSGI1_01380 or cpy:Cphy_1337 or puf:UFO1_2382 or nja:NSJP_0442 | -
Udp-N-Acetyl-D-Glucosamine:Undecaprenyl-Diphospho-N-Acetylmuramoyl-L-Alanyl-Gamma-D-Glutamyl-Meso-2,6-Diaminopimeloyl-D-Alanyl-D-Alanine 4-Beta-N-Acetylglucosaminlytransferase | Undecaprenyl-diphospho-N-acetylmuramoyl-L-alanyl-D-glutamyl-meso-2-6-diaminopimeloyl-D-alanyl-D-alanine + UDP-N-acetylglucosamine ⇌ Undecaprenyl-diphospho-N-acetylmuramoyl--N-acetylglucosamine-L-ala-D-glu-meso-2-6-diaminopimeloyl-D-ala-D-ala + UDP | cytosol | 2.4.1.227 | lxy:O159_16300 or fnc:HMPREF0946_01140 | -
Undecaprenyl-diphosphate phosphohydrolase | Bactoprenyl diphosphate + H2O → Phosphate + 2 H+ + Undecaprenylphosphate | cytosol | 3.6.1.27 | fnc:HMPREF0946_01298 | -
Udpmurac(Oyl-L-Ala-D-Gamma-Glu-L-Lys-D-Ala-D-Ala):Undecaprenyl-Phosphate Phospho-N-Acetylmuramoyl-Pentapeptide-Transferase | Undecaprenylphosphate + UDPMurAc(oyl-L-Ala-D-gamma-Glu-L-Lys-D-Ala-D-Ala) ⇌ MurAc(oyl-L-Ala-D-gamma-Glu-L-Lys-D-Ala-D-Ala)-diphospho- undecaprenol + UMP | cytosol | 2.7.8.13 | fnc:HMPREF0946_01142 | -
Udp-N-Acetylmuramoyl-L-Alanyl-Gamma-D-Glutamyl-Meso-2,6-Diaminopimeloyl-D-Alanyl-D-Alanine:Undecaprenyl-Phosphate Phospho-N-Acetylmuramoyl-Pentapeptide-Transferase | Undecaprenylphosphate + UDP-N-acetylmuramoyl-L-alanyl-D-glutamyl-6-carboxy-L-lysyl-D-alanyl- D-alanine ⇌ UMP + Undecaprenyl-diphospho-N-acetylmuramoyl-L-alanyl-D-glutamyl-meso-2-6-diaminopimeloyl-D-alanyl-D-alanine | cytosol | 2.7.8.13 | fnc:HMPREF0946_01142 | -
Udp-N-Acetyl-D-Glucosamine:N-Acetyl-Alpha-D-Muramyl(Oyl-L-Ala-Gamma-D-Glu-L-Lys-D-Ala-D-Ala)-Diphosphoundecaprenol 4-Beta-N-Acetylglucosaminlytransferase | MurAc(oyl-L-Ala-D-gamma-Glu-L-Lys-D-Ala-D-Ala)-diphospho- undecaprenol + UDP-N-acetylglucosamine ⇌ Undecaprenyl-diphospho-N-acetylmuramoyl-(N-acetylglucosamine)-L-alanyl-gamma-D-glutamyl-L-lysyl-D-alanyl-D-alanine + UDP | cytosol | 2.4.1.227 | lxy:O159_16300 or fnc:HMPREF0946_01140 | -

Genes: lxy:O159_16300, fnc:HMPREF0946_01140, slac:SKTS_14590, fnt:HMPREF0405_00263, hmo:HM1_1592, halk:CUU95_12670, fnc:HMPREF0946_01142, tmt:Tmath_1748, eof:NARSGI1_01380, cpy:Cphy_1337, puf:UFO1_2382, nja:NSJP_0442, fnc:HMPREF0946_01298

Subsystem: Peptidoglycan biosynthesis